Lipopolysaccharide Biosynthesis / Recycling in Pseudomonas putida KT2440
Subsystem of m9-EX_glc_e7.44-EX_h2o2_e0.5-oxidative_stress_60minContext_Model (extrevaro/e-merlin), a genome-scale metabolic model of Pseudomonas putida KT2440. It holds 9 reactions and 8 genes.
The model file names no subsystems; reactions are grouped by the subsystem or pathway that their identifiers have in BiGG, VMH, KEGG or MetaCyc, so a group may be only a fragment of its pathway.

reaction | equation | compartment | EC | gene rule | PMID
KDOPS: 3-deoxy -D-manno-octulosonic -acid 8-phosphate synthase | D-Arabinose 5-phosphate + H2O + Phosphoenolpyruvate → 3-Deoxy-D-manno-octulosonate 8-phosphate + Phosphate | cytosol | 2.5.1.55 | PP_1611 or PP_1807 | -
KDOPP: 3-deoxy-manno-octulosonate-8-phosphatase | 3-Deoxy-D-manno-octulosonate 8-phosphate + H2O → 3-Deoxy-D-manno-2-octulosonate + Phosphate | cytosol | 3.1.3.45 | PP_0956 | -
KDOCT2: 3-deoxy-manno-octulosonate cytidylyltransferase | CTP C9H12N3O14P3 + 3-Deoxy-D-manno-2-octulosonate → CMP-3-deoxy-D-manno-octulosonate + Diphosphate | cytosol | 2.7.7.38 | PP_1902 | -
S7PI: Sedoheptulose 7-phosphate isomerase | Sedoheptulose 7-phosphate → D-Glycero-D-manno-heptose 7-phosphate | cytosol | 5.3.1.28 | PP_1323 | -
GMHEPK: D-glycero-D-manno-heptose 7-phosphate kinase | ATP C10H12N5O13P3 + D-Glycero-D-manno-heptose 7-phosphate → ADP C10H12N5O10P2 + H+ + D-Glycero-D-manno-heptose 1,7-bisphosphate | cytosol | - | PP_4934 | -
GMHEPPA: D-glycero-D-manno-heptose 1,7-bisphosphate phosphatase | D-Glycero-D-manno-heptose 1,7-bisphosphate + H2O → D-Glycero-D-manno-heptose 1-phosphate + Phosphate | cytosol | - | PP_0059 | -
GMHEPAT: D-glycero-D-manno-hepose 1-phosphate adenyltransferase | ATP C10H12N5O13P3 + H+ + D-Glycero-D-manno-heptose 1-phosphate → ADP-D-glycero-D-manno-heptose + Diphosphate | cytosol | 2.7.7.70 | PP_4934 | -
AGMHE: ADP-D-glycero-D-manno-heptose epimerase | ADP-D-glycero-D-manno-heptose → ADP-L-glycero-D-manno-heptose | cytosol | 5.1.3.20 | PP_0501 | -
UDCPPtppi: Undecaprenyl phosphate transport (cytoplasm to periplasm) | Undecaprenyl phosphate [periplasm] → Undecaprenyl phosphate [cytosol] | several | - | - | -

Genes: PP_4934, PP_0059, PP_1902, PP_0956, PP_1611, PP_1807, PP_1323, PP_0501